Galactose metabolism in Bacillus cereus 03BB102
Subsystem of AGORA2 Bacillus cereus 03BB102, a genome-scale metabolic model of Bacillus cereus 03BB102, version 2.01. It holds 7 reactions and 18 genes.

reaction | equation | compartment | EC | gene rule | PMID
DDPGALA: 2-dehydro-3-deoxy-6-phosphogalactonate aldolase | 2-Dehydro-3-deoxy-D-galactonate 6-phosphate ⇌ Glyceraldehyde 3-phosphate + Pyruvate | cytosol | 4.1.2.21 | WP_000532258.1 or AS54_RS01570 or WP_000358063.1 | -
GALT: Galactose-1-Phosphate Uridylyltransferase | D-galactopyranose 1-phosphate + proton + UTP ⇌ Diphosphate + UDP-D-galactose(2-) | cytosol | 2.7.7.10, 2.7.7.64 | AS54_RS02440 | -
UDPG4E: UDPglucose 4-Epimerase | UDPglucose ⇌ UDP-D-galactose(2-) | cytosol | 5.1.3.2 | WP_000996159.1 or AS54_RS27590 or WP_000723140.1 or WP_033680842.1 or AS54_RS00955 or AS54_RS07125 | -
GALU: UTP-Glucose-1-Phosphate Uridylyltransferase | D-Glucose 1-phosphate + proton + UTP ⇌ Diphosphate + UDPglucose | cytosol | 2.7.7.9 | WP_000757784.1 or WP_000702222.1 or AS54_RS25880 or WP_000832654.1 or AS54_RS27650 or AS54_RS00125 | -
KLGH: 3-Ketolactose galactohydrolase | 3-Ketolactose + Water ⇌ 3-Keto-beta-D-galactose + beta D-glucose | cytosol | - | AS54_RS02890 | -
LACZ: b-galactosidase | Water + Lactose → D-Galactose + D-glucose | cytosol | 3.2.1.23 | AS54_RS02890 or AS54_RS02890 | -
LHAH: 1,4-Lactone hydroxyacylhydrolase | 1,4-Lactone + Water ⇌ 4-Hydroxyacid + proton | cytosol | - | WP_001254063.1 | -